AGORA2 Bacillus cereus IS845 00: Urea cycle
Organism: Bacillus cereus IS845 00
10 reactions and 21 genes.

1. N-acetylglutamate synthase (ACGS), EC 2.3.1.1
   Acetyl-CoA + L-glutamate -> N-acetyl-L-glutamate(2-) + Coenzyme A + proton  (cytosol)
   Genes: 1053214.3.201_19_1.peg or 1053214.3.201_19_1.peg

2. Acetylornithine deacetylase, reversible (ACODAr), EC 3.5.1.14, 3.5.1.16
   N(2)-acetyl-L-ornithine + Water <-> Acetate + Ornithine  (cytosol)
   Genes: 1053214.3.1873_14.peg or 1053214.3.199_8.peg

3. L Citrulline N5 carbamoyldihydrolase (CITRH)
   L-citrulline + Water + 2 proton <-> Carbon dioxide + Ammonium + Ornithine  (cytosol)
   Genes: WP_000337574.1 or WP_000285211.1 or IGS_RS13950

4. Glycine Amidinotransferase, Cytosolic (GLYAMDTRc), EC 2.1.4.1
   L-arginine + Glycine <-> guanidinoacetic acid + Ornithine  (cytosol)
   Genes: WP_000667676.1 or IGS_RS11275 or IGS_RS15895

5. ornithine carbamoyltransferase (OCBT), EC 2.1.3.3
   Carbamoyl phosphate + Ornithine <-> L-citrulline + proton + hydrogenphosphate  (cytosol)
   Genes: 1053214.3.198_21.peg

6. Ornithine Decarboxylase (ORNDC), EC 4.1.1.17
   proton + Ornithine -> Carbon dioxide + Putrescine  (cytosol)
   Genes: IGS_RS24185 or WP_000280639.1

7. Spermidine Synthase (SPMS), EC 2.5.1.16
   S-Adenosylmethioninamine + Putrescine -> 5-Methylthioadenosine + proton + Spermidine  (cytosol)
   Genes: IGS_RS07280 or WP_000424696.1 or WP_001123990.1 or IGS_RS06455 or IGS_RS06460

8. N-acetyl-g-glutamyl-phosphate reductase (AGPR), EC 1.2.1.38
   2-acetamido-5-oxopentanoate + Nicotinamide adenine dinucleotide phosphate + hydrogenphosphate <-> N-acetyl-L-gamma-glutamyl phosphate(3-) + proton + Nicotinamide adenine dinucleotide phosphate - reduced  (cytosol)
   Genes: 1053214.3.200_5.peg

9. Arginase (ARGN), EC 3.5.3.1
   L-arginine + Water -> Ornithine + Urea  (cytosol)
   Genes: WP_000054635.1 or WP_000711569.1 or IGS_RS08725

10. L-Glutamate 5-Semialdehyde Dehydratase (Spontaneous) (G5SADs)
   L-Glutamate 5-semialdehyde -> 1-Pyrroline-5-carboxylate + Water + proton  (cytosol)

Genes: 1053214.3.201_19_1.peg, 1053214.3.1873_14.peg, 1053214.3.199_8.peg, 1053214.3.200_5.peg, WP_000054635.1, WP_000711569.1, IGS_RS08725, WP_000337574.1, WP_000285211.1, IGS_RS13950, WP_000667676.1, IGS_RS11275, IGS_RS15895, 1053214.3.198_21.peg, IGS_RS24185, WP_000280639.1, IGS_RS07280, WP_000424696.1, WP_001123990.1, IGS_RS06455, IGS_RS06460